One subsystem of Model Exported from COBRA Toolbox (hongzhonglu/yeast_GEM_multi_omics_analysis), a genome-scale metabolic model of Saccharomyces cerevisiae S288C: 11 reactions and 19 genes.

reaction | equation | compartment | EC | gene rule | PMID
5-aminolevulinate synthase | H+ + L-glycine + succinyl-CoA => 5-aminolevulinate + CO2 + CoA | cytoplasm | - | HEM1 [YDR232W] | -
porphobilinogen synthase | 2 5-aminolevulinate => H+ + 2 H2O + porphobilinogen | cytoplasm | - | HEM2 [YGL040C] | -
hydroxymethylbilane synthase | H2O + 4 porphobilinogen => 4 ammonium + preuroporphyrinogen | cytoplasm | - | HEM3 [YDL205C] | -
uroporphyrinogen-III synthase | preuroporphyrinogen => H2O + uroporphyrinogen III | cytoplasm | - | HEM4 [YOR278W] | -
uroporphyrinogen decarboxylase (uroporphyrinogen III) | 4 H+ + uroporphyrinogen III => 4 CO2 + coproporphyrinogen III | cytoplasm | - | HEM12 [YDR047W] | -
coproporphyrinogen oxidase (O2 required) | coproporphyrinogen III + 2 H+ + oxygen => 2 CO2 + 2 H2O + protoporphyrinogen | cytoplasm | - | HEM13 [YDR044W] | -
protoporphyrinogen oxidase | 3 oxygen + 2 protoporphyrinogen => 6 H2O + 2 protoporphyrin | cytoplasm | - | HEM14 [YER014W] | -
ferrochelatase | iron(2+) + protoporphyrin => ferroheme b + 2 H+ | cytoplasm | - | HEM15 [YOR176W] | -
Heme O synthase | farnesyl diphosphate + ferroheme b + H2O => diphosphate + heme o | cytoplasm | - | COX10 [YPL172C] | -
heme O monooxygenase | heme o + NADH + oxygen => H2O + heme a + NAD | cytoplasm | - | COX15 [YER141W] or (ARH1 [YDR376W] and YAH1 [YPL252C]) | -
Fe(II):NADP+ oxidoreductase | NADPH + 2 iron(3+) <=> H+ + 2 iron(2+) + NADP(+) | cytoplasm | - | FRE8 [YLR047C] or FRE2 [YKL220C] or FRE1 [YLR214W] or FRE4 [YNR060W] or FRE7 [YOL152W] or FRE3 [YOR381W] or FRE5 [YOR384W] | -

Subsystem: Porphyrin and chlorophyll metabolism